Terpenoid backbone biosynthesis in an organism or community that the file does not name
Subsystem of SRR9220042.asm1 (Gibbons-Lab/2021_microbiome_course_data), a genome-scale metabolic model of an organism or community that the file does not name. It holds 6 reactions and 4 genes.
The model file names no subsystems; reactions are grouped by the subsystem or pathway that their identifiers have in BiGG, VMH, KEGG or MetaCyc, so a group may be only a fragment of its pathway.

- 2-C-methyl-D-erythritol 2,4-cyclodiphosphate + Reduced ferredoxin + H+ <-> Oxidized ferredoxin + 1-hydroxy-2-methyl-2-(E)-butenyl 4-diphosphate + H2O in the cytosol. MECDPDH4E, encoded by k141_135_62.
- 1-hydroxy-2-methyl-2-(E)-butenyl 4-diphosphate + H+ + Nicotinamide adenine dinucleotide phosphate - reduced -> Dimethylallyl diphosphate + H2O + Nicotinamide adenine dinucleotide phosphate in the cytosol. 1-hydroxy-2-methyl-2-(E)-butenyl 4-diphosphate reductase (dmpp) (EC 1.17.1.2), encoded by k141_189_23.
- 1-hydroxy-2-methyl-2-(E)-butenyl 4-diphosphate + H+ + Nicotinamide adenine dinucleotide phosphate - reduced -> H2O + Isopentenyl diphosphate + Nicotinamide adenine dinucleotide phosphate in the cytosol. 1-hydroxy-2-methyl-2-(E)-butenyl 4-diphosphate reductase (ipdp) (EC 1.17.1.2), encoded by k141_189_23.
- Geranylgeranyl diphosphate + Isopentenyl diphosphate -> All trans Pentaprenyl diphosphate + Diphosphate in the cytosol. Geranylgeranyltranstransferase (EC 2.5.1.81), encoded by k141_281_26 or k141_43_36.
- Isopentenyl diphosphate + All trans Pentaprenyl diphosphate -> All trans Hexaprenyl diphosphate + Diphosphate in the cytosol. Trans pentaprenyltranstransferase (EC 2.5.1.-), encoded by k141_43_36.
- 2-C-methyl-D-erythritol 2,4-cyclodiphosphate + Nicotinamide adenine dinucleotide phosphate - reduced -> 1-hydroxy-2-methyl-2-(E)-butenyl 4-diphosphate + H2O + Nicotinamide adenine dinucleotide phosphate in the cytosol. 2C-methyl-D-erythritol 2,4 cyclodiphosphate dehydratase, encoded by k141_135_62.

Genes: k141_189_23, k141_281_26, k141_43_36, k141_135_62